AGORA 1.03 Clostridium bolteae ATCC BAA-613: Propanoate metabolism
Organism: Clostridium bolteae ATCC BAA-613
3 reactions and 7 genes.

reaction | equation | compartment | EC | gene rule | PMID
OBTFL: 2-Oxobutanoate formate lyase | 2-Oxobutanoate + Coenzyme A → Formate + Propanoyl-CoA | cytosol | 2.3.1, 2.3.1.54 | 411902.9.peg.2318 or (411902.9.peg.2335 and 411902.9.peg.2336) or 411902.9.peg.6029 or 411902.9.peg.6045 | -
PTA2: Phosphate acetyltransferase | hydrogenphosphate + Propanoyl-CoA → Coenzyme A + Propanoyl phosphate | cytosol | 2.3.1.222, 2.3.1.8 | 411902.9.peg.2609 | -
PPAKr: Propionate kinase | ADP + Propanoyl phosphate ⇌ ATP + propionate | cytosol | 2.7.2.15 | 411902.9.peg.2608 | -

Genes: 411902.9.peg.2318, 411902.9.peg.2335, 411902.9.peg.2336, 411902.9.peg.6029, 411902.9.peg.6045, 411902.9.peg.2608, 411902.9.peg.2609